Generated by homology with MetaCyc database (JunGeng/Microbiota-D3): Calvin-Benson-Bassham cycle
Organism: Haemophilus parainfluenzae ATCC 33392
9 reactions and 8 genes.

1. fructose-1,6-bisphosphatase;fructose 1,6-bisphosphatase;fructose-1,6-biphosphate phosphatase (F16BDEPHOS-RXN), EC 3.1.3.11
   beta-D-fructose 1,6-bisphosphate + H2O → beta-D-fructofuranose 6-phosphate + phosphate  (system)
   Genes: fbp or glpX

2. transketolase;D-fructose 6-phosphate:D-glyceraldehyde-3-phosphate glycolaldehydetransferase (2TRANSKETO-RXN), EC 2.2.1.1
   D-erythrose 4-phosphate + D-xylulose 5-phosphate ⇌ beta-D-fructofuranose 6-phosphate + D-glyceraldehyde 3-phosphate  (system)
   Genes: tkt

3. fructose-bisphosphate aldolase;fructose-1,6-bisphosphate aldolase;D-fructose-1,6-bisphosphate D-glyceraldehyde-3-phosphate-lyase (glycerone-phosphate-forming);fructose bisphosphate aldolase;D-fructose 1,6-bisphosphate aldolase (F16ALDOLASE-RXN), EC 4.1.2.13
   beta-D-fructose 1,6-bisphosphate ⇌ glycerone phosphate + D-glyceraldehyde 3-phosphate  (system)
   Genes: fbaA

4. triose phosphate isomerase;D-glyceraldehyde-3-phosphate aldose-ketose-isomerase;triosephosphate isomerase;triose-phosphate isomerase (TRIOSEPISOMERIZATION-RXN), EC 5.3.1.1
   D-glyceraldehyde 3-phosphate ⇌ glycerone phosphate  (system)
   Genes: tpiA

5. sedoheptulose-1,7-bisphosphate aldolase;sedoheptulose bisphosphate aldolase (SEDOBISALDOL-RXN)
   glycerone phosphate + D-erythrose 4-phosphate ⇌ D-sedoheptulose 1,7-bisphosphate  (system)
   Genes: fbaA

6. transketolase;sedoheptulose-7-phosphate:D-glyceraldehyde-3-phosphate glycoaldehyde transferase (1TRANSKETO-RXN), EC 2.2.1.1
   Sedoheptulose7-phosphate + D-glyceraldehyde 3-phosphate ⇌ ribose-5-phosphate + D-xylulose 5-phosphate  (system)
   Genes: tkt

7. ribose-5-phosphate isomerase;ribose-5-phosphate isomerase A;ribose 5-phosphate isomerase (RIB5PISOM-RXN), EC 5.3.1.6
   ribose-5-phosphate ⇌ D-ribulose 5-phosphate  (system)
   Genes: rpiA

8. ribulose-phosphate 3-epimerase;ribulose phosphate 3-epimerase;pentose-5-phosphate 3-epimerase (RIBULP3EPIM-RXN), EC 5.1.3.1
   D-ribulose 5-phosphate ⇌ D-xylulose 5-phosphate  (system)
   Genes: rpe

9. phosphoglycerate kinase;3-phosphoglycerate kinase (PHOSGLYPHOS-RXN), EC 2.7.2.3
   ATP + 3-phospho-D-glycerate ⇌ ADP + 3-phospho-D-glyceroyl-phosphate  (system)
   Genes: pgk